Cardiolipin Biosynthesis CL(16:1(9Z)/18:2(9Z,12Z)/18:1(11Z)/16:1(9Z)) (SMP0069188, PW070201)

Organism: Mus musculus
Category: Metabolite Pathway / Metabolic
Propagated by homology from SMP0027739

Description:
Cardiolipin (CL) is an important component of the inner mitochondrial membrane where it constitutes about 20% of the total lipid composition. It is essential for the optimal function of numerous enzymes that are involved in mitochondrial energy metabolism (Wikipedia). Cardiolipin biosynthesis occurs mainly in the mitochondria, but there also exists an alternative synthesis route for CDP-diacylglycerol that takes place in the endoplasmic reticulum. This second route may supplement this pathway. All membrane-localized enzymes are coloured dark green in the image. First, dihydroxyacetone phosphate (or glycerone phosphate) from glycolysis is used by the cytosolic enzyme glycerol-3-phosphate dehydrogenase [NAD(+)] to synthesize sn-glycerol 3-phosphate. Second, the mitochondrial outer membrane enzyme glycerol-3-phosphate acyltransferase esterifies an acyl-group to the sn-1 position of sn-glycerol 3-phosphate to form 1-acyl-sn-glycerol 3-phosphate (lysophosphatidic acid or LPA). Third, the enzyme 1-acyl-sn-glycerol-3-phosphate acyltransferase converts LPA into phosphatidic acid (PA or 1,2-diacyl-sn-glycerol 3-phosphate) by esterifying an acyl-group to the sn-2 position of the glycerol backbone. PA is then transferred to the inner mitochondrial membrane to continue cardiolipin synthesis. Fourth, magnesium-dependent phosphatidate cytidylyltransferase catalyzes the conversion of PA into CDP-diacylglycerol. Fifth, CDP-diacylglycerol--glycerol-3-phosphate 3-phosphatidyltransferase synthesizes phosphatidylglycerophosphate (PGP). Sixth, phosphatidylglycerophosphatase and protein-tyrosine phosphatase dephosphorylates PGP to form phosphatidylglycerol (PG). Last, cardiolipin synthase catalyzes the synthesis of cardiolipin by transferring a phosphatidyl group from a second CDP-diacylglycerol to PG. It requires a divalent metal cation cofactor.

Reactions:
1. NADH + Dihydroxyacetone phosphate + Hydrogen Ion => NAD + Glycerol 3-phosphate; catalyst: Glycerol-3-phosphate dehydrogenase [NAD(+)], cytoplasmic (Gpd1)
2. Palmitoleyl-CoA + Glycerol 3-phosphate => Coenzyme A + LPA(16:1(9Z)/0:0); catalyst: Glycerol-3-phosphate acyltransferase 1, mitochondrial (Gpam)
3. Linoleoyl-CoA + LPA(16:1(9Z)/0:0) => Coenzyme A + PA(16:1(9Z)/18:2(9Z,12Z)); catalyst: 1-acyl-sn-glycerol-3-phosphate acyltransferase epsilon (Agpat5)
4. Transport: PA(16:1(9Z)/18:2(9Z,12Z)) [Mitochondrial Outer Membrane] => PA(16:1(9Z)/18:2(9Z,12Z)) [Mitochondrial Inner Membrane]
5. PA(16:1(9Z)/18:2(9Z,12Z)) + Cytidine triphosphate => Pyrophosphate + CDP-DG(16:1(9Z)/18:2(9Z,12Z)); catalyst: Phosphatidate cytidylyltransferase 2 (Cds2); EC 2.7.7.41
6. CDP-DG(16:1(9Z)/18:2(9Z,12Z)) + Glycerol 3-phosphate => Cytidine monophosphate + PGP(16:1(9Z)/18:2(9Z,12Z)); catalyst: CDP-diacylglycerol--glycerol-3-phosphate 3-phosphatidyltransferase, mitochondrial (Pgs1); EC 2.7.8.5
7. Water + PGP(16:1(9Z)/18:2(9Z,12Z)) => PG(16:1(9Z)/18:2(9Z,12Z)) + Phosphate; catalyst: Phosphatidylglycerophosphatase and protein-tyrosine phosphatase 1 (Ptpmt1)
8. CDP-DG(18:1(11Z)/16:1(9Z)) + PG(16:1(9Z)/18:2(9Z,12Z)) => Cytidine monophosphate + CL(16:1(9Z)/18:2(9Z,12Z)/18:1(11Z)/16:1(9Z)); catalyst: Cardiolipin synthase (CMP-forming) (Crls1)

Linked pathways:
Glycolysis via Dihydroxyacetone phosphate

Proteins:
Glycerol-3-phosphate acyltransferase 1, mitochondrial (Gpam, Q61586); Phosphatidylglycerophosphatase and protein-tyrosine phosphatase 1 (Ptpmt1, Q66GT5); CDP-diacylglycerol--glycerol-3-phosphate 3-phosphatidyltransferase, mitochondrial (Pgs1, Q8BHF7); Phosphatidate cytidylyltransferase 2 (Cds2, Q99L43); 1-acyl-sn-glycerol-3-phosphate acyltransferase epsilon (Agpat5, Q9D1E8); Cardiolipin synthase (CMP-forming) (Crls1, Q80ZM8); Glycerol-3-phosphate dehydrogenase [NAD(+)], cytoplasmic (Gpd1, P13707)

Metabolites:
CDP-DG(16:1(9Z)/18:2(9Z,12Z)); CDP-DG(18:1(11Z)/16:1(9Z)); CL(16:1(9Z)/18:2(9Z,12Z)/18:1(11Z)/16:1(9Z)); Coenzyme A; Cytidine monophosphate; Cytidine triphosphate; Dihydroxyacetone phosphate; Glycerol 3-phosphate; Hydrogen Ion; LPA(16:1(9Z)/0:0); Linoleoyl-CoA; NAD; NADH; PA(16:1(9Z)/18:2(9Z,12Z)); PG(16:1(9Z)/18:2(9Z,12Z)); PGP(16:1(9Z)/18:2(9Z,12Z)); Palmitoleyl-CoA; Phosphate; Pyrophosphate; Water

References:
PMID 22409430